A KEGG organism pathway
Organism: Shewanella baltica OS195 (Prokaryotes > Bacteria > other Gammaproteobacteria > Shewanella)
Genes are placed on KEGG's reference pathway by orthology. The organism may not use every step.

Reaction sequence 1:
(1) Acetyl-[acyl-carrier protein] + Malonyl-[acyl-carrier protein] => Acetoacetyl-[acp]. Acetyl-[acyl-carrier protein] + Malonyl-[acyl-carrier protein] <=> Acetoacetyl-[acp] + CO2 + Acyl-carrier protein (R04355, EC 2.3.1.179, 2.3.1.41). Catalysed by 3-oxoacyl-[acyl-carrier-protein] synthase I: Sbal195_0335, Sbal195_2840; 3-oxoacyl-[acyl-carrier-protein] synthase II: Sbal195_0332, Sbal195_1761.
(2) Acetoacetyl-[acp] => (3R)-3-Hydroxybutanoyl-[acyl-carrier protein]. (3R)-3-Hydroxybutanoyl-[acyl-carrier protein] + NADP+ <=> Acetoacetyl-[acp] + NADPH + H+ (R04533, EC 1.1.1.100). Catalysed by 3-oxoacyl-[acyl-carrier protein] reductase: Sbal195_0333, Sbal195_1531, Sbal195_1759, Sbal195_4359.
(3) (3R)-3-Hydroxybutanoyl-[acyl-carrier protein] => But-2-enoyl-[acyl-carrier protein]. (3R)-3-Hydroxybutanoyl-[acyl-carrier protein] <=> But-2-enoyl-[acyl-carrier protein] + H2O (R04428, EC 4.2.1.59). Catalysed by 3-hydroxyacyl-[acyl-carrier protein] dehydratase / trans-2-decenoyl-[acyl-carrier protein] isomerase: Sbal195_2680; 3-hydroxyacyl-[acyl-carrier-protein] dehydratase: Sbal195_1492.
(4) But-2-enoyl-[acyl-carrier protein] => Butyryl-[acp]. Butyryl-[acp] + NAD+ <=> But-2-enoyl-[acyl-carrier protein] + NADH + H+ (R04429, EC 1.3.1.9). Catalysed by enoyl-[acyl-carrier protein] reductase / trans-2-enoyl-CoA reductase (NAD+): Sbal195_1633.
(5) Butyryl-[acp] + Malonyl-[acyl-carrier protein] => 3-Oxohexanoyl-[acp]. Butyryl-[acp] + Malonyl-[acyl-carrier protein] <=> 3-Oxohexanoyl-[acp] + CO2 + Acyl-carrier protein (R04952, EC 2.3.1.179, 2.3.1.41). Catalysed by 3-oxoacyl-[acyl-carrier-protein] synthase I: Sbal195_0335, Sbal195_2840; 3-oxoacyl-[acyl-carrier-protein] synthase II: Sbal195_0332, Sbal195_1761.
(6) 3-Oxohexanoyl-[acp] => (3R)-3-Hydroxyhexanoyl-[acyl-carrier protein]. (3R)-3-Hydroxyhexanoyl-[acyl-carrier protein] + NADP+ <=> 3-Oxohexanoyl-[acp] + NADPH + H+ (R04953, EC 1.1.1.100). Catalysed by 3-oxoacyl-[acyl-carrier protein] reductase: Sbal195_0333, Sbal195_1531, Sbal195_1759, Sbal195_4359.
(7) (3R)-3-Hydroxyhexanoyl-[acyl-carrier protein] => trans-Hex-2-enoyl-[acp]. (3R)-3-Hydroxyhexanoyl-[acyl-carrier protein] <=> trans-Hex-2-enoyl-[acp] + H2O (R04954, EC 4.2.1.59). Catalysed by 3-hydroxyacyl-[acyl-carrier protein] dehydratase / trans-2-decenoyl-[acyl-carrier protein] isomerase: Sbal195_2680; 3-hydroxyacyl-[acyl-carrier-protein] dehydratase: Sbal195_1492.
(8) trans-Hex-2-enoyl-[acp] => Hexanoyl-[acp]. Hexanoyl-[acp] + NAD+ <=> trans-Hex-2-enoyl-[acp] + NADH + H+ (R04955, EC 1.3.1.9). Catalysed by enoyl-[acyl-carrier protein] reductase / trans-2-enoyl-CoA reductase (NAD+): Sbal195_1633.
(9) Hexanoyl-[acp] + Malonyl-[acyl-carrier protein] => 3-Oxooctanoyl-[acp]. Hexanoyl-[acp] + Malonyl-[acyl-carrier protein] <=> 3-Oxooctanoyl-[acp] + CO2 + Acyl-carrier protein (R04957, EC 2.3.1.179, 2.3.1.41). Catalysed by 3-oxoacyl-[acyl-carrier-protein] synthase I: Sbal195_0335, Sbal195_2840; 3-oxoacyl-[acyl-carrier-protein] synthase II: Sbal195_0332, Sbal195_1761.
(10) 3-Oxooctanoyl-[acp] => (3R)-3-Hydroxyoctanoyl-[acyl-carrier protein]. (3R)-3-Hydroxyoctanoyl-[acyl-carrier protein] + NADP+ <=> 3-Oxooctanoyl-[acp] + NADPH + H+ (R04536, EC 1.1.1.100). Catalysed by 3-oxoacyl-[acyl-carrier protein] reductase: Sbal195_0333, Sbal195_1531, Sbal195_1759, Sbal195_4359.
(11) (3R)-3-Hydroxyoctanoyl-[acyl-carrier protein] => trans-Oct-2-enoyl-[acp]. (3R)-3-Hydroxyoctanoyl-[acyl-carrier protein] <=> trans-Oct-2-enoyl-[acp] + H2O (R04537, EC 4.2.1.59). Catalysed by 3-hydroxyacyl-[acyl-carrier protein] dehydratase / trans-2-decenoyl-[acyl-carrier protein] isomerase: Sbal195_2680; 3-hydroxyacyl-[acyl-carrier-protein] dehydratase: Sbal195_1492.
(12) trans-Oct-2-enoyl-[acp] => Octanoyl-[acp]. Octanoyl-[acp] + NAD+ <=> trans-Oct-2-enoyl-[acp] + NADH + H+ (R04958, EC 1.3.1.9). Catalysed by enoyl-[acyl-carrier protein] reductase / trans-2-enoyl-CoA reductase (NAD+): Sbal195_1633.
(13) Octanoyl-[acp] + Malonyl-[acyl-carrier protein] => 3-Oxodecanoyl-[acp]. Octanoyl-[acp] + Malonyl-[acyl-carrier protein] <=> 3-Oxodecanoyl-[acp] + CO2 + Acyl-carrier protein (R04960, EC 2.3.1.179, 2.3.1.41). Catalysed by 3-oxoacyl-[acyl-carrier-protein] synthase I: Sbal195_0335, Sbal195_2840; 3-oxoacyl-[acyl-carrier-protein] synthase II: Sbal195_0332, Sbal195_1761.
(14) 3-Oxodecanoyl-[acp] => (3R)-3-Hydroxydecanoyl-[acyl-carrier protein]. (3R)-3-Hydroxydecanoyl-[acyl-carrier protein] + NADP+ <=> 3-Oxodecanoyl-[acp] + NADPH (R04534, EC 1.1.1.100). Catalysed by 3-oxoacyl-[acyl-carrier protein] reductase: Sbal195_0333, Sbal195_1531, Sbal195_1759, Sbal195_4359.
(15) (3R)-3-Hydroxydecanoyl-[acyl-carrier protein] => trans-Dec-2-enoyl-[acp]. (3R)-3-Hydroxydecanoyl-[acyl-carrier protein] <=> trans-Dec-2-enoyl-[acp] + H2O (R04535, EC 4.2.1.59). Catalysed by 3-hydroxyacyl-[acyl-carrier protein] dehydratase / trans-2-decenoyl-[acyl-carrier protein] isomerase: Sbal195_2680; 3-hydroxyacyl-[acyl-carrier-protein] dehydratase: Sbal195_1492.
(16) trans-Dec-2-enoyl-[acp] => Decanoyl-[acp]. Decanoyl-[acp] + NAD+ <=> trans-Dec-2-enoyl-[acp] + NADH + H+ (R04961, EC 1.3.1.9). Catalysed by enoyl-[acyl-carrier protein] reductase / trans-2-enoyl-CoA reductase (NAD+): Sbal195_1633.
(17) Decanoyl-[acp] + Malonyl-[acyl-carrier protein] => 3-Oxododecanoyl-[acp]. Decanoyl-[acp] + Malonyl-[acyl-carrier protein] <=> 3-Oxododecanoyl-[acp] + CO2 + Acyl-carrier protein (R04963, EC 2.3.1.179, 2.3.1.41). Catalysed by 3-oxoacyl-[acyl-carrier-protein] synthase I: Sbal195_0335, Sbal195_2840; 3-oxoacyl-[acyl-carrier-protein] synthase II: Sbal195_0332, Sbal195_1761.
(18) 3-Oxododecanoyl-[acp] => (3R)-3-Hydroxydodecanoyl-[acyl-carrier protein]. (3R)-3-Hydroxydodecanoyl-[acyl-carrier protein] + NADP+ <=> 3-Oxododecanoyl-[acp] + NADPH + H+ (R04964, EC 1.1.1.100). Catalysed by 3-oxoacyl-[acyl-carrier protein] reductase: Sbal195_0333, Sbal195_1531, Sbal195_1759, Sbal195_4359.
(19) (3R)-3-Hydroxydodecanoyl-[acyl-carrier protein] => trans-Dodec-2-enoyl-[acp]. (3R)-3-Hydroxydodecanoyl-[acyl-carrier protein] <=> trans-Dodec-2-enoyl-[acp] + H2O (R04965, EC 4.2.1.59). Catalysed by 3-hydroxyacyl-[acyl-carrier protein] dehydratase / trans-2-decenoyl-[acyl-carrier protein] isomerase: Sbal195_2680; 3-hydroxyacyl-[acyl-carrier-protein] dehydratase: Sbal195_1492.
(20) trans-Dodec-2-enoyl-[acp] => Dodecanoyl-[acyl-carrier protein]. Dodecanoyl-[acyl-carrier protein] + NAD+ <=> trans-Dodec-2-enoyl-[acp] + NADH + H+ (R04724, EC 1.3.1.9). Catalysed by enoyl-[acyl-carrier protein] reductase / trans-2-enoyl-CoA reductase (NAD+): Sbal195_1633.
(21) Dodecanoyl-[acyl-carrier protein] + Malonyl-[acyl-carrier protein] => 3-Oxotetradecanoyl-[acp]. Dodecanoyl-[acyl-carrier protein] + Malonyl-[acyl-carrier protein] <=> 3-Oxotetradecanoyl-[acp] + CO2 + Acyl-carrier protein (R04726, EC 2.3.1.179, 2.3.1.41). Catalysed by 3-oxoacyl-[acyl-carrier-protein] synthase I: Sbal195_0335, Sbal195_2840; 3-oxoacyl-[acyl-carrier-protein] synthase II: Sbal195_0332, Sbal195_1761.
(22) 3-Oxotetradecanoyl-[acp] => (3R)-3-Hydroxytetradecanoyl-[acyl-carrier protein]. (3R)-3-Hydroxytetradecanoyl-[acyl-carrier protein] + NADP+ <=> 3-Oxotetradecanoyl-[acp] + NADPH + H+ (R04566, EC 1.1.1.100). Catalysed by 3-oxoacyl-[acyl-carrier protein] reductase: Sbal195_0333, Sbal195_1531, Sbal195_1759, Sbal195_4359.
(23) (3R)-3-Hydroxytetradecanoyl-[acyl-carrier protein] => trans-Tetradec-2-enoyl-[acp]. (3R)-3-Hydroxytetradecanoyl-[acyl-carrier protein] <=> trans-Tetradec-2-enoyl-[acp] + H2O (R04568, EC 4.2.1.59). Catalysed by 3-hydroxyacyl-[acyl-carrier protein] dehydratase / trans-2-decenoyl-[acyl-carrier protein] isomerase: Sbal195_2680; 3-hydroxyacyl-[acyl-carrier-protein] dehydratase: Sbal195_1492.
(24) trans-Tetradec-2-enoyl-[acp] => Tetradecanoyl-[acp]. Tetradecanoyl-[acp] + NAD+ <=> trans-Tetradec-2-enoyl-[acp] + NADH + H+ (R04966, EC 1.3.1.9). Catalysed by enoyl-[acyl-carrier protein] reductase / trans-2-enoyl-CoA reductase (NAD+): Sbal195_1633.
(25) Tetradecanoyl-[acp] + Malonyl-[acyl-carrier protein] => 3-Oxohexadecanoyl-[acp]. Tetradecanoyl-[acp] + Malonyl-[acyl-carrier protein] <=> 3-Oxohexadecanoyl-[acp] + CO2 + Acyl-carrier protein (R04968, EC 2.3.1.179, 2.3.1.41). Catalysed by 3-oxoacyl-[acyl-carrier-protein] synthase I: Sbal195_0335, Sbal195_2840; 3-oxoacyl-[acyl-carrier-protein] synthase II: Sbal195_0332, Sbal195_1761.
(26) 3-Oxohexadecanoyl-[acp] => (3R)-3-Hydroxypalmitoyl-[acyl-carrier protein]. (3R)-3-Hydroxypalmitoyl-[acyl-carrier protein] + NADP+ <=> 3-Oxohexadecanoyl-[acp] + NADPH + H+ (R04543, EC 1.1.1.100). Catalysed by 3-oxoacyl-[acyl-carrier protein] reductase: Sbal195_0333, Sbal195_1531, Sbal195_1759, Sbal195_4359.
(27) (3R)-3-Hydroxypalmitoyl-[acyl-carrier protein] => trans-Hexadec-2-enoyl-[acp]. (3R)-3-Hydroxypalmitoyl-[acyl-carrier protein] <=> trans-Hexadec-2-enoyl-[acp] + H2O (R04544, EC 4.2.1.59). Catalysed by 3-hydroxyacyl-[acyl-carrier protein] dehydratase / trans-2-decenoyl-[acyl-carrier protein] isomerase: Sbal195_2680; 3-hydroxyacyl-[acyl-carrier-protein] dehydratase: Sbal195_1492.
(28) trans-Hexadec-2-enoyl-[acp] => Hexadecanoyl-[acp]. Hexadecanoyl-[acp] + NAD+ <=> trans-Hexadec-2-enoyl-[acp] + NADH + H+ (R04969, EC 1.3.1.9). Catalysed by enoyl-[acyl-carrier protein] reductase / trans-2-enoyl-CoA reductase (NAD+): Sbal195_1633.

Reaction sequence 2 (genes listed for only part of it):
(1) Palmitoyl-CoA => trans-Hexadec-2-enoyl-CoA. Palmitoyl-CoA + FAD <=> trans-Hexadec-2-enoyl-CoA + FADH2 (R01279, EC 1.3.99.-). Catalysed by acyl-CoA dehydrogenase: Sbal195_2067, Sbal195_2172.
(2) trans-Hexadec-2-enoyl-CoA <=> (S)-3-Hydroxyhexadecanoyl-CoA. (S)-3-Hydroxyhexadecanoyl-CoA <=> trans-Hexadec-2-enoyl-CoA + H2O (R04738, EC 4.2.1.17). Catalysed by 3-hydroxyacyl-CoA dehydrogenase / enoyl-CoA hydratase / 3-hydroxybutyryl-CoA epimerase: Sbal195_2855; 3-hydroxyacyl-CoA dehydrogenase / enoyl-CoA hydratase / 3-hydroxybutyryl-CoA epimerase / enoyl-CoA isomerase: Sbal195_0020.
(3) (S)-3-Hydroxyhexadecanoyl-CoA <=> 3-Oxopalmitoyl-CoA. (S)-3-Hydroxyhexadecanoyl-CoA + NAD+ <=> 3-Oxopalmitoyl-CoA + NADH + H+ (R04737, EC 1.1.1.35). Catalysed by 3-hydroxyacyl-CoA dehydrogenase / enoyl-CoA hydratase / 3-hydroxybutyryl-CoA epimerase: Sbal195_2855; 3-hydroxyacyl-CoA dehydrogenase / enoyl-CoA hydratase / 3-hydroxybutyryl-CoA epimerase / enoyl-CoA isomerase: Sbal195_0020.
(4) 3-Oxopalmitoyl-CoA <=> Tetradecanoyl-CoA + Acetyl-CoA. Tetradecanoyl-CoA + Acetyl-CoA <=> CoA + 3-Oxopalmitoyl-CoA (R03991, EC 2.3.1.16). Catalysed by acetyl-CoA acyltransferase: Sbal195_0019, Sbal195_2856.
(5) Tetradecanoyl-CoA => trans-Tetradec-2-enoyl-CoA. Tetradecanoyl-CoA + FAD <=> trans-Tetradec-2-enoyl-CoA + FADH2 (R03990, EC 1.3.99.-). Catalysed by acyl-CoA dehydrogenase: Sbal195_2067, Sbal195_2172.
(6) trans-Tetradec-2-enoyl-CoA <=> (S)-3-Hydroxytetradecanoyl-CoA. (S)-3-Hydroxytetradecanoyl-CoA <=> trans-Tetradec-2-enoyl-CoA + H2O (R04740, EC 4.2.1.17). Catalysed by 3-hydroxyacyl-CoA dehydrogenase / enoyl-CoA hydratase / 3-hydroxybutyryl-CoA epimerase: Sbal195_2855; 3-hydroxyacyl-CoA dehydrogenase / enoyl-CoA hydratase / 3-hydroxybutyryl-CoA epimerase / enoyl-CoA isomerase: Sbal195_0020.
(7) (S)-3-Hydroxytetradecanoyl-CoA <=> 3-Oxotetradecanoyl-CoA. (S)-3-Hydroxytetradecanoyl-CoA + NAD+ <=> 3-Oxotetradecanoyl-CoA + NADH (R04739, EC 1.1.1.35). Catalysed by 3-hydroxyacyl-CoA dehydrogenase / enoyl-CoA hydratase / 3-hydroxybutyryl-CoA epimerase: Sbal195_2855; 3-hydroxyacyl-CoA dehydrogenase / enoyl-CoA hydratase / 3-hydroxybutyryl-CoA epimerase / enoyl-CoA isomerase: Sbal195_0020.
(8) 3-Oxotetradecanoyl-CoA <=> Lauroyl-CoA + Acetyl-CoA. Lauroyl-CoA + Acetyl-CoA <=> CoA + 3-Oxotetradecanoyl-CoA (R03858, EC 2.3.1.16). Catalysed by acetyl-CoA acyltransferase: Sbal195_0019, Sbal195_2856.
(9) Lauroyl-CoA => 2-trans-Dodecenoyl-CoA. Lauroyl-CoA + FAD <=> 2-trans-Dodecenoyl-CoA + FADH2 (R03857, EC 1.3.99.-). Catalysed by acyl-CoA dehydrogenase: Sbal195_2067, Sbal195_2172.
(10) 2-trans-Dodecenoyl-CoA <=> (S)-3-Hydroxydodecanoyl-CoA. (S)-3-Hydroxydodecanoyl-CoA <=> 2-trans-Dodecenoyl-CoA + H2O (R04170, EC 4.2.1.17). Catalysed by 3-hydroxyacyl-CoA dehydrogenase / enoyl-CoA hydratase / 3-hydroxybutyryl-CoA epimerase: Sbal195_2855; 3-hydroxyacyl-CoA dehydrogenase / enoyl-CoA hydratase / 3-hydroxybutyryl-CoA epimerase / enoyl-CoA isomerase: Sbal195_0020.
(11) (S)-3-Hydroxydodecanoyl-CoA <=> 3-Oxododecanoyl-CoA. (S)-3-Hydroxydodecanoyl-CoA + NAD+ <=> 3-Oxododecanoyl-CoA + NADH + H+ (R04741, EC 1.1.1.35). Catalysed by 3-hydroxyacyl-CoA dehydrogenase / enoyl-CoA hydratase / 3-hydroxybutyryl-CoA epimerase: Sbal195_2855; 3-hydroxyacyl-CoA dehydrogenase / enoyl-CoA hydratase / 3-hydroxybutyryl-CoA epimerase / enoyl-CoA isomerase: Sbal195_0020.
(12) 3-Oxododecanoyl-CoA <=> Decanoyl-CoA + Acetyl-CoA. Decanoyl-CoA + Acetyl-CoA <=> CoA + 3-Oxododecanoyl-CoA (R04742, EC 2.3.1.16). Catalysed by acetyl-CoA acyltransferase: Sbal195_0019, Sbal195_2856.
(13) Decanoyl-CoA => trans-Dec-2-enoyl-CoA. Decanoyl-CoA + FAD <=> trans-Dec-2-enoyl-CoA + FADH2 (R04754, EC 1.3.99.-). Catalysed by acyl-CoA dehydrogenase: Sbal195_2067, Sbal195_2172.
(14) trans-Dec-2-enoyl-CoA <=> (S)-Hydroxydecanoyl-CoA. (S)-Hydroxydecanoyl-CoA <=> trans-Dec-2-enoyl-CoA + H2O (R04744, EC 4.2.1.17). Catalysed by 3-hydroxyacyl-CoA dehydrogenase / enoyl-CoA hydratase / 3-hydroxybutyryl-CoA epimerase: Sbal195_2855; 3-hydroxyacyl-CoA dehydrogenase / enoyl-CoA hydratase / 3-hydroxybutyryl-CoA epimerase / enoyl-CoA isomerase: Sbal195_0020.
(15) (S)-Hydroxydecanoyl-CoA <=> 3-Oxodecanoyl-CoA. Reaction R04743. No gene is listed for this step.
(16) 3-Oxodecanoyl-CoA <=> Octanoyl-CoA + Acetyl-CoA. Octanoyl-CoA + Acetyl-CoA <=> CoA + 3-Oxodecanoyl-CoA (R03778, EC 2.3.1.16). Catalysed by acetyl-CoA acyltransferase: Sbal195_0019, Sbal195_2856.
(17) Octanoyl-CoA => trans-Oct-2-enoyl-CoA. Octanoyl-CoA + FAD <=> trans-Oct-2-enoyl-CoA + FADH2 (R03777, EC 1.3.99.-). Catalysed by acyl-CoA dehydrogenase: Sbal195_2067, Sbal195_2172.
(18) trans-Oct-2-enoyl-CoA <=> (S)-3-Hydroxyoctanoyl-CoA. (S)-3-Hydroxyoctanoyl-CoA <=> trans-Oct-2-enoyl-CoA + H2O (R04746, EC 4.2.1.17). Catalysed by 3-hydroxyacyl-CoA dehydrogenase / enoyl-CoA hydratase / 3-hydroxybutyryl-CoA epimerase: Sbal195_2855; 3-hydroxyacyl-CoA dehydrogenase / enoyl-CoA hydratase / 3-hydroxybutyryl-CoA epimerase / enoyl-CoA isomerase: Sbal195_0020.
(19) (S)-3-Hydroxyoctanoyl-CoA <=> 3-Oxooctanoyl-CoA. (S)-3-Hydroxyoctanoyl-CoA + NAD+ <=> 3-Oxooctanoyl-CoA + NADH + H+ (R04745, EC 1.1.1.35). Catalysed by 3-hydroxyacyl-CoA dehydrogenase / enoyl-CoA hydratase / 3-hydroxybutyryl-CoA epimerase: Sbal195_2855; 3-hydroxyacyl-CoA dehydrogenase / enoyl-CoA hydratase / 3-hydroxybutyryl-CoA epimerase / enoyl-CoA isomerase: Sbal195_0020.
(20) 3-Oxooctanoyl-CoA <=> Hexanoyl-CoA + Acetyl-CoA. Hexanoyl-CoA + Acetyl-CoA <=> CoA + 3-Oxooctanoyl-CoA (R04747, EC 2.3.1.16). Catalysed by acetyl-CoA acyltransferase: Sbal195_0019, Sbal195_2856.
(21) Hexanoyl-CoA => trans-Hex-2-enoyl-CoA. Hexanoyl-CoA + FAD <=> trans-Hex-2-enoyl-CoA + FADH2 (R04751, EC 1.3.99.-). Catalysed by acyl-CoA dehydrogenase: Sbal195_2067, Sbal195_2172.
(22) trans-Hex-2-enoyl-CoA <=> (S)-Hydroxyhexanoyl-CoA. (S)-Hydroxyhexanoyl-CoA <=> trans-Hex-2-enoyl-CoA + H2O (R04749, EC 4.2.1.17). Catalysed by 3-hydroxyacyl-CoA dehydrogenase / enoyl-CoA hydratase / 3-hydroxybutyryl-CoA epimerase: Sbal195_2855; 3-hydroxyacyl-CoA dehydrogenase / enoyl-CoA hydratase / 3-hydroxybutyryl-CoA epimerase / enoyl-CoA isomerase: Sbal195_0020.
(23) (S)-Hydroxyhexanoyl-CoA <=> 3-Oxohexanoyl-CoA. (S)-Hydroxyhexanoyl-CoA + NAD+ <=> 3-Oxohexanoyl-CoA + NADH + H+ (R04748, EC 1.1.1.35). Catalysed by 3-hydroxyacyl-CoA dehydrogenase / enoyl-CoA hydratase / 3-hydroxybutyryl-CoA epimerase: Sbal195_2855; 3-hydroxyacyl-CoA dehydrogenase / enoyl-CoA hydratase / 3-hydroxybutyryl-CoA epimerase / enoyl-CoA isomerase: Sbal195_0020.
(24) 3-Oxohexanoyl-CoA <=> Butanoyl-CoA + Acetyl-CoA. Acetyl-CoA + Butanoyl-CoA <=> CoA + 3-Oxohexanoyl-CoA (R01177, EC 2.3.1.16, 2.3.1.9). Catalysed by acetyl-CoA C-acetyltransferase: Sbal195_1525; acetyl-CoA acyltransferase: Sbal195_0019, Sbal195_2856.
(25) Butanoyl-CoA <=> Crotonoyl-CoA. Butanoyl-CoA + FAD <=> FADH2 + Crotonoyl-CoA (R01175, EC 1.3.99.-). Catalysed by acyl-CoA dehydrogenase: Sbal195_2067, Sbal195_2172.
(26) Crotonoyl-CoA <=> (S)-3-Hydroxybutanoyl-CoA. (S)-3-Hydroxybutanoyl-CoA <=> Crotonoyl-CoA + H2O (R03026, EC 4.2.1.17). Catalysed by 3-hydroxyacyl-CoA dehydrogenase / enoyl-CoA hydratase / 3-hydroxybutyryl-CoA epimerase: Sbal195_2855; 3-hydroxyacyl-CoA dehydrogenase / enoyl-CoA hydratase / 3-hydroxybutyryl-CoA epimerase / enoyl-CoA isomerase: Sbal195_0020.
(27) (S)-3-Hydroxybutanoyl-CoA <=> Acetoacetyl-CoA. (S)-3-Hydroxybutanoyl-CoA + NAD+ <=> Acetoacetyl-CoA + NADH + H+ (R01975, EC 1.1.1.35). Catalysed by 3-hydroxyacyl-CoA dehydrogenase / enoyl-CoA hydratase / 3-hydroxybutyryl-CoA epimerase: Sbal195_2855; 3-hydroxyacyl-CoA dehydrogenase / enoyl-CoA hydratase / 3-hydroxybutyryl-CoA epimerase / enoyl-CoA isomerase: Sbal195_0020.
(28) Acetoacetyl-CoA <=> Acetyl-CoA. 2 Acetyl-CoA <=> CoA + Acetoacetyl-CoA (R00238, EC 2.3.1.16, 2.3.1.9). Catalysed by acetyl-CoA C-acetyltransferase: Sbal195_1525; acetyl-CoA acyltransferase: Sbal195_0019, Sbal195_2856.

Reaction sequence 3 (genes listed for only part of it):
(1) Acetyl-CoA => Malonyl-CoA. ATP + Acetyl-CoA + HCO3- <=> ADP + Orthophosphate + Malonyl-CoA (R00742, EC 6.4.1.2). Catalysed by acetyl-CoA carboxylase biotin carboxyl carrier protein: Sbal195_3981.
(2) Malonyl-CoA => Malonyl-[acyl-carrier protein]. Malonyl-CoA + Acyl-carrier protein <=> CoA + Malonyl-[acyl-carrier protein] (R01626, EC 2.3.1.39). Catalysed by [acyl-carrier-protein] S-malonyltransferase: Sbal195_1758.
(3) From the substrate of step 1: Acetyl-CoA => Acetyl-[acyl-carrier protein]. Reaction R01624. No gene is listed for this step.
(4) Acetyl-[acyl-carrier protein] + Malonyl-[acyl-carrier protein] => Acetoacetyl-[acp]. Reaction R04355 (Sbal195_0335, Sbal195_2840, Sbal195_0332, Sbal195_1761), as in step 1 of reaction sequence 1.
- Alternative to steps 3-4: Acetyl-CoA + Malonyl-[acyl-carrier protein] => Acetoacetyl-[acp]. Acetyl-CoA + Malonyl-[acyl-carrier protein] <=> Acetoacetyl-[acp] + CoA + CO2 (R10707, EC 2.3.1.180). Catalysed by 3-oxoacyl-[acyl-carrier-protein] synthase III: Sbal195_1757, Sbal195_2748.

Further reactions:
- Hexadecanoic acid => Palmitoyl-CoA. ATP + Hexadecanoic acid + CoA <=> AMP + Palmitoyl-CoA + Diphosphate (R01280, EC 6.2.1.3). Catalysed by long-chain-fatty-acid---CoA ligase: Sbal195_0080, Sbal195_0356, Sbal195_1058, Sbal195_1898.
- Hexadecanoyl-[acp] => 3-Oxostearoyl-[acp]. Hexadecanoyl-[acp] + Malonyl-[acyl-carrier protein] <=> 3-Oxostearoyl-[acp] + Acyl-carrier protein + CO2 (R07762, EC 2.3.1.179, 2.3.1.41). Catalysed by 3-oxoacyl-[acyl-carrier-protein] synthase I: Sbal195_0335, Sbal195_2840; 3-oxoacyl-[acyl-carrier-protein] synthase II: Sbal195_0332, Sbal195_1761.
- 3-Oxostearoyl-[acp] => (3R)-3-Hydroxyoctadecanoyl-[acyl-carrier protein]. 3-Oxostearoyl-[acp] + NADPH + H+ <=> (3R)-3-Hydroxyoctadecanoyl-[acyl-carrier protein] + NADP+ (R07763, EC 1.1.1.100). Catalysed by 3-oxoacyl-[acyl-carrier protein] reductase: Sbal195_0333, Sbal195_1531, Sbal195_1759, Sbal195_4359.
- (3R)-3-Hydroxyoctadecanoyl-[acyl-carrier protein] => (2E)-Octadecenoyl-[acp]. (3R)-3-Hydroxyoctadecanoyl-[acyl-carrier protein] <=> (2E)-Octadecenoyl-[acp] + H2O (R07764, EC 2.3.1.-, 4.2.1.-). Catalysed by 3-hydroxyacyl-[acyl-carrier-protein] dehydratase: Sbal195_1492.
- Links Stearoyl-CoA and Oleoyl-CoA. Stearoyl-CoA + 2 Ferrocytochrome b5 + Oxygen + 2 H+ <=> Oleoyl-CoA + 2 Ferricytochrome b5 + 2 H2O (R02222, EC 1.14.19.1). Catalysed by stearoyl-CoA desaturase (Delta-9 desaturase): Sbal195_0178.

The pathway described above: Fatty acid metabolism - Shewanella baltica OS195
KEGG pathway sbn01212
Class: Pathway map

Modules complete in this genome:
- beta-Oxidation, acyl-CoA synthesis (M00086)
- Fatty acid biosynthesis, elongation (M00083)
- beta-Oxidation (M00087)
